AGORA2 Staphylococcus aureus subsp aureus Btn1260: Cholesterol metabolism
Organism: Staphylococcus aureus subsp aureus Btn1260
6 reactions and 5 genes.

reaction | equation | compartment | EC | gene rule | PMID
DMATT: Dimethylallyltranstransferase | Dimethylallyl diphosphate + Isopentenyl diphosphate → Geranyl diphosphate + Diphosphate | cytosol | 2.5.1.1 | SDAG_RS11915 and unknown genes | -
GRTT: Geranyltranstransferase | Geranyl diphosphate + Isopentenyl diphosphate → Farnesyl diphosphate + Diphosphate | cytosol | 2.5.1.10 | unknown genes and SDAG_RS11915 and unknown gene | -
FRDPFT: farnesyl-diphosphate:farnesyl-diphosphate farnesyltransferase (4,4-diapophytoene forming) | 2 Farnesyl diphosphate → Dehydrosqualene + 2 Diphosphate | cytosol | - | SDAG_RS16820 | -
FRTT: Farnesyltranstransferase | Farnesyl diphosphate + Isopentenyl diphosphate → 2-trans,6-trans,10-trans-geranylgeranyl diphosphate(3-) + Diphosphate | cytosol | 2.5.1.29 | SDAG_RS11350 or SDAG_RS11360 | -
FT: Farnesyltranstransferase (Trans, Trans, Cis-Geranylgeranyl Diphosphate-Generating) | Farnesyl diphosphate + Isopentenyl diphosphate → Diphosphate + trans,trans,cis-Geranylgeranyl diphosphate | cytosol | 2.5.1.- | SDAG_RS10230 | -
r0488: (R)-Mevalonate:NADP+ Oxidoreductase (Coa Acylating) | CoA + (R)-mevalonate + 2 NADP+ ⇌ 2 H+ + Hydroxymethylglutaryl-CoA + 2 NADPH | cytosol | 1.1.1.34 | - | -

Genes: SDAG_RS11915, SDAG_RS16820, SDAG_RS11350, SDAG_RS11360, SDAG_RS10230